Cardiolipin Biosynthesis CL(i-13:0/a-21:0/i-12:0/i-15:0) (SMP0056351, PW057269)

Organism: Homo sapiens
Category: Disease

Description
Cardiolipin (CL) is an important component of the inner mitochondrial membrane where it constitutes about 20% of the total lipid composition. It is essential for the optimal function of numerous enzymes that are involved in mitochondrial energy metabolism. (Wikipedia) Cardiolipin biosynthesis occurs mainly in the mitochondria, but there also exists an alternative synthesis route for CDP-diacylglycerol that takes place in the endoplasmic reticulum. This second route may supplement this pathway. All membrane-localized enzymes are coloured dark green in the image. First, dihydroxyacetone phosphate (or glycerone phosphate) from glycolysis is used by the cytosolic enzyme glycerol-3-phosphate dehydrogenase [NAD(+)] to synthesize sn-glycerol 3-phosphate. Second, the mitochondrial outer membrane enzyme glycerol-3-phosphate acyltransferase esterifies an acyl-group to the sn-1 position of sn-glycerol 3-phosphate to form 1-acyl-sn-glycerol 3-phosphate (lysophosphatidic acid or LPA). Third, the enzyme 1-acyl-sn-glycerol-3-phosphate acyltransferase converts LPA into phosphatidic acid (PA or 1,2-diacyl-sn-glycerol 3-phosphate) by esterifying an acyl-group to the sn-2 position of the glycerol backbone. PA is then transferred to the inner mitochondrial membrane to continue cardiolipin synthesis. Fourth, magnesium-dependent phosphatidate cytidylyltransferase catalyzes the conversion of PA into CDP-diacylglycerol. Fifth, CDP-diacylglycerol--glycerol-3-phosphate 3-phosphatidyltransferase synthesizes phosphatidylglycerophosphate (PGP). Sixth, phosphatidylglycerophosphatase and protein-tyrosine phosphatase dephosphorylates PGP to form phosphatidylglycerol (PG). Last, cardiolipin synthase catalyzes the synthesis of cardiolipin by transferring a phosphatidyl group from a second CDP-diacylglycerol to PG. It requires a divalent metal cation cofactor. Newly synthesized cardiolipins undergo remodeling, a process carried out by the enzyme tafazzin. A mutated tafazzin gene disrupts this post-synthetic remodeling and causes Barth syndrome (BTHS), an X-linked human disease (PMID: 16973164). BTHS patients seem to lack acyl specificity and consequently, many potential cardiolipin species can exist (PMID: 16226238).

Proteins
Phosphatidate cytidylyltransferase 2 (CDS2, O95674); Cardiolipin synthase (CRLS1, Q9UJA2); CDP-diacylglycerol--glycerol-3-phosphate 3-phosphatidyltransferase, mitochondrial (PGS1, Q32NB8); Glycerol-3-phosphate acyltransferase 1, mitochondrial (GPAM, Q9HCL2); Glycerol-3-phosphate dehydrogenase [NAD(+)], cytoplasmic (GPD1, P21695); Phosphatidylglycerophosphatase and protein-tyrosine phosphatase 1 (PTPMT1, Q8WUK0); 1-acyl-sn-glycerol-3-phosphate acyltransferase epsilon (AGPAT5, Q9NUQ2)

Metabolites
Anteisoheneicosanoyl-CoA; CDP-DG(i-12:0/i-15:0); CDP-DG(i-13:0/a-21:0); CL(i-13:0/a-21:0/i-12:0/i-15:0); Coenzyme A; Cytidine monophosphate; Cytidine triphosphate; Dihydroxyacetone phosphate; Glycerol 3-phosphate; Hydrogen Ion; Isotridecanoyl-CoA; LPA(i-13:0/0:0); NAD; NADH; PA(i-13:0/a-21:0); PG(i-13:0/a-21:0); PGP(i-13:0/a-21:0); Phosphate; Pyrophosphate; Water

Steps
1. NADH + Dihydroxyacetone phosphate + Hydrogen Ion => NAD + Glycerol 3-phosphate; catalyst: Glycerol-3-phosphate dehydrogenase [NAD(+)], cytoplasmic (GPD1)
2. Isotridecanoyl-CoA + Glycerol 3-phosphate => Coenzyme A + LPA(i-13:0/0:0); catalyst: Glycerol-3-phosphate acyltransferase 1, mitochondrial (GPAM)
3. LPA(i-13:0/0:0) + Anteisoheneicosanoyl-CoA => Coenzyme A + PA(i-13:0/a-21:0); catalyst: 1-acyl-sn-glycerol-3-phosphate acyltransferase epsilon (AGPAT5)
4. Cytidine triphosphate + PA(i-13:0/a-21:0) => Pyrophosphate + CDP-DG(i-13:0/a-21:0); catalyst: Phosphatidate cytidylyltransferase 2 (CDS2); EC 2.7.7.41
5. CDP-DG(i-13:0/a-21:0) + Glycerol 3-phosphate => Cytidine monophosphate + PGP(i-13:0/a-21:0); catalyst: CDP-diacylglycerol--glycerol-3-phosphate 3-phosphatidyltransferase, mitochondrial (PGS1); EC 2.7.8.5
6. PGP(i-13:0/a-21:0) + Water => PG(i-13:0/a-21:0) + Phosphate; catalyst: Phosphatidylglycerophosphatase and protein-tyrosine phosphatase 1 (PTPMT1)
7. PG(i-13:0/a-21:0) + CDP-DG(i-12:0/i-15:0) => Cytidine monophosphate + CL(i-13:0/a-21:0/i-12:0/i-15:0); catalyst: Cardiolipin synthase (CRLS1)

Linked pathways
Glycolysis via Dihydroxyacetone phosphate

References
PMID 16678169, PMID 21173190, PMID 22409430, PMID 18238778, PMID 16460752, PMID 24549054, PMID 7772607, PMID 14702039, PMID 17974005